Pathway: Carbon metabolism - Thioalkalivibrio versutus
KEGG pathway tvr01200
Organism: Thioalkalivibrio versutus (Prokaryotes > Bacteria > other Gammaproteobacteria > Thioalkalivibrio)
Projected from a reference pathway through KEGG orthologs, so not all of it need apply to this organism.
Class: Pathway map

Glycolysis (Embden-Meyerhof pathway), glucose => pyruvate (module M00001, complete in this genome):
1) alpha-D-Glucose => alpha-D-Glucose 6-phosphate. ATP + alpha-D-Glucose <=> ADP + alpha-D-Glucose 6-phosphate (R01786, EC 2.7.1.2). Catalysed by glucokinase: TVD_11095.
2) alpha-D-Glucose 6-phosphate <=> D-Fructose 6-phosphate (R13199, EC 5.3.1.9). Catalysed by glucose-6-phosphate isomerase: TVD_03010.
3) D-Fructose 6-phosphate => D-Fructose 1,6-bisphosphate. ATP + D-Fructose 6-phosphate <=> ADP + D-Fructose 1,6-bisphosphate (R00756, EC 2.7.1.11). Catalysed by ATP-dependent phosphofructokinase / diphosphate-dependent phosphofructokinase: TVD_13210.
4) D-Fructose 1,6-bisphosphate <=> Glycerone phosphate + D-Glyceraldehyde 3-phosphate (R01068, EC 4.1.2.13). Catalysed by fructose-bisphosphate aldolase, class I: TVD_06205; fructose-bisphosphate aldolase, class II: TVD_12565.
5) Glycerone phosphate <=> D-Glyceraldehyde 3-phosphate. D-Glyceraldehyde 3-phosphate <=> Glycerone phosphate (R01015, EC 5.3.1.1). Catalysed by triosephosphate isomerase (TIM): TVD_03570.
6) D-Glyceraldehyde 3-phosphate <=> 3-Phospho-D-glyceroyl phosphate. D-Glyceraldehyde 3-phosphate + Orthophosphate + NAD+ <=> 3-Phospho-D-glyceroyl phosphate + NADH + H+ (R01061, EC 1.2.1.12). Catalysed by glyceraldehyde 3-phosphate dehydrogenase (phosphorylating): TVD_12580.
7) 3-Phospho-D-glyceroyl phosphate <=> 3-Phospho-D-glycerate. ATP + 3-Phospho-D-glycerate <=> ADP + 3-Phospho-D-glyceroyl phosphate (R01512, EC 2.7.2.3). Catalysed by phosphoglycerate kinase: TVD_12575.
8) 3-Phospho-D-glycerate <=> 2-Phospho-D-glycerate. 2-Phospho-D-glycerate <=> 3-Phospho-D-glycerate (R01518, EC 5.4.2.12). Catalysed by 2,3-bisphosphoglycerate-independent phosphoglycerate mutase: TVD_13725.
9) 2-Phospho-D-glycerate <=> Phosphoenolpyruvate. 2-Phospho-D-glycerate <=> Phosphoenolpyruvate + H2O (R00658, EC 4.2.1.11). Catalysed by enolase 1/2/3: eno (TVD_07150).
10) Phosphoenolpyruvate => Pyruvate. ATP + Pyruvate <=> ADP + Phosphoenolpyruvate (R00200, EC 2.7.1.40). Catalysed by pyruvate kinase: TVD_03915, TVD_12570.

Citrate cycle (TCA cycle, Krebs cycle) (module M00009, complete in this genome):
1) Acetyl-CoA + Oxaloacetate <=> Citrate. Citrate + CoA <=> Acetyl-CoA + H2O + Oxaloacetate (R00351, EC 2.3.3.1). Catalysed by citrate synthase: gltA (TVD_07495).
2) Citrate => Isocitrate. Citrate <=> cis-Aconitate + H2O (R01325, EC 4.2.1.3). Catalysed by aconitate hydratase: acnA (TVD_06775). Then: Isocitrate <=> cis-Aconitate + H2O (R01900, EC 4.2.1.3). Catalysed by aconitate hydratase: acnA. Alternatively: Citrate <=> Isocitrate (R01324, EC 4.2.1.3). Catalysed by aconitate hydratase: acnA.
3) Isocitrate => 2-Oxoglutarate. Isocitrate + NADP+ <=> Oxalosuccinate + NADPH + H+ (R01899, EC 1.1.1.42). Catalysed by isocitrate dehydrogenase: TVD_06755. Then: Oxalosuccinate <=> 2-Oxoglutarate + CO2 (R00268, EC 1.1.1.42). Catalysed by isocitrate dehydrogenase: TVD_06755. Alternatively: Isocitrate + NADP+ <=> 2-Oxoglutarate + CO2 + NADPH + H+ (R00267, EC 1.1.1.42). Catalysed by isocitrate dehydrogenase: TVD_06755.
4) 2-Oxoglutarate + Enzyme N6-(lipoyl)lysine => [Dihydrolipoyllysine-residue succinyltransferase] S-succinyldihydrolipoyllysine. 2-Oxoglutarate + Thiamin diphosphate <=> 3-Carboxy-1-hydroxypropyl-ThPP + CO2 (R00621, EC 1.2.4.2). Catalysed by 2-oxoglutarate dehydrogenase E1 component: sucA (TVD_13145). Then: 3-Carboxy-1-hydroxypropyl-ThPP + Enzyme N6-(lipoyl)lysine <=> [Dihydrolipoyllysine-residue succinyltransferase] S-succinyldihydrolipoyllysine + Thiamin diphosphate (R03316, EC 1.2.4.2). Catalysed by 2-oxoglutarate dehydrogenase E1 component: sucA. Alternatively: 2-Oxoglutarate + Enzyme N6-(lipoyl)lysine <=> [Dihydrolipoyllysine-residue succinyltransferase] S-succinyldihydrolipoyllysine + CO2 (R01700, EC 1.2.4.2). Catalysed by 2-oxoglutarate dehydrogenase E1 component: sucA.
5) [Dihydrolipoyllysine-residue succinyltransferase] S-succinyldihydrolipoyllysine => Succinyl-CoA + Enzyme N6-(dihydrolipoyl)lysine. Succinyl-CoA + Enzyme N6-(dihydrolipoyl)lysine <=> CoA + [Dihydrolipoyllysine-residue succinyltransferase] S-succinyldihydrolipoyllysine (R02570, EC 2.3.1.61). Catalysed by 2-oxoglutarate dehydrogenase E2 component (dihydrolipoamide succinyltransferase): TVD_13140.
6) Enzyme N6-(dihydrolipoyl)lysine => Enzyme N6-(lipoyl)lysine. Enzyme N6-(dihydrolipoyl)lysine + NAD+ <=> Enzyme N6-(lipoyl)lysine + NADH + H+ (R07618, EC 1.8.1.4). Catalysed by dihydrolipoyl dehydrogenase: TVD_10160, TVD_12040.
7) Succinyl-CoA <=> Succinate. ATP + Succinate + CoA <=> ADP + Orthophosphate + Succinyl-CoA (R00405, EC 6.2.1.5). Catalysed by succinyl-CoA synthetase alpha subunit: TVD_11330; succinyl-CoA synthetase beta subunit: sucC (TVD_11335).
8) Succinate <=> Fumarate. Quinone + Succinate <=> Hydroquinone + Fumarate (R02164, EC 1.3.5.1). Catalysed by succinate dehydrogenase flavoprotein subunit: sdhA (TVD_08050); succinate dehydrogenase iron-sulfur subunit: sdhB (TVD_08040); succinate dehydrogenase cytochrome b subunit: TVD_08060; succinate dehydrogenase membrane anchor subunit: TVD_08055.
9) Fumarate <=> (S)-Malate. (S)-Malate <=> Fumarate + H2O (R01082, EC 4.2.1.2). Catalysed by fumarate hydratase, class II: aspA (TVD_06795).
10) (S)-Malate <=> Oxaloacetate. (S)-Malate + NAD+ <=> Oxaloacetate + NADH + H+ (R00342, EC 1.1.1.37). Catalysed by malate dehydrogenase: TVD_12750.

Glycine cleavage system (module M00621, complete in this genome):
1) Glycine + Lipoylprotein <=> [Protein]-S8-aminomethyldihydrolipoyllysine + CO2 (R03425, EC 1.4.4.2). Catalysed by glycine cleavage system P protein (glycine dehydrogenase) subunit 1: TVD_04110; glycine cleavage system P protein (glycine dehydrogenase) subunit 2: TVD_04120.
2) [Protein]-S8-aminomethyldihydrolipoyllysine + Tetrahydrofolate <=> Dihydrolipoylprotein + 5,10-Methylenetetrahydrofolate + Ammonia (R04125, EC 2.1.2.10). Catalysed by glycine cleavage system T protein (aminomethyltransferase): gcvT (TVD_04100).
3) Dihydrolipoylprotein => Lipoylprotein. Dihydrolipoylprotein + NAD+ <=> Lipoylprotein + NADH + H+ (R03815, EC 1.8.1.4). Catalysed by dihydrolipoyl dehydrogenase: TVD_10160, TVD_12040.
4) From the substrate of step 2: Glycine + Tetrahydrofolate => Ammonia + 5,10-Methylenetetrahydrofolate. Glycine + Tetrahydrofolate + NAD+ <=> 5,10-Methylenetetrahydrofolate + Ammonia + CO2 + NADH + H+ (R01221, EC 1.4.1.27). Catalysed by glycine cleavage system P protein (glycine dehydrogenase) subunit 1: TVD_04110; glycine cleavage system P protein (glycine dehydrogenase) subunit 2: TVD_04120; dihydrolipoyl dehydrogenase: TVD_10160, TVD_12040; glycine cleavage system T protein (aminomethyltransferase): gcvT; glycine cleavage system H protein: TVD_04105, TVD_08630, TVD_10610, TVD_10620.

Reductive pentose phosphate cycle (Calvin cycle) (module M00165, partly present):
1) CO2 + D-Ribulose 1,5-bisphosphate => 3-Phospho-D-glycerate. D-Ribulose 1,5-bisphosphate + CO2 + H2O <=> 2 3-Phospho-D-glycerate (R00024, EC 4.1.1.39). Catalysed by ribulose-bisphosphate carboxylase large chain: rbcL (TVD_09485); ribulose-bisphosphate carboxylase small chain: TVD_09480.
2) 3-Phospho-D-glycerate <=> 3-Phospho-D-glyceroyl phosphate. Reaction R01512 (TVD_12575), as in step 7 of module M00001.
3) 3-Phospho-D-glyceroyl phosphate <=> D-Glyceraldehyde 3-phosphate. Reaction R01061 (TVD_12580), as in step 6 of module M00001.
4) D-Glyceraldehyde 3-phosphate <=> Glycerone phosphate. Reaction R01015 (TVD_03570), as in step 5 of module M00001.
5) D-Glyceraldehyde 3-phosphate + Glycerone phosphate <=> D-Fructose 1,6-bisphosphate. Reaction R01068 (TVD_06205, TVD_12565), as in step 4 of module M00001.
6) D-Fructose 1,6-bisphosphate => D-Fructose 6-phosphate. D-Fructose 1,6-bisphosphate + H2O <=> D-Fructose 6-phosphate + Orthophosphate (R00762, EC 3.1.3.11). Catalysed by fructose-1,6-bisphosphatase I: TVD_13215.
7) D-Fructose 6-phosphate + D-Glyceraldehyde 3-phosphate <=> D-Erythrose 4-phosphate + D-Xylulose 5-phosphate (R01067, EC 2.2.1.1). Catalysed by transketolase: TVD_12585.
8) D-Erythrose 4-phosphate + Glycerone phosphate => Sedoheptulose 1,7-bisphosphate. Sedoheptulose 1,7-bisphosphate <=> Glycerone phosphate + D-Erythrose 4-phosphate (R01829, EC 4.1.2.13). Catalysed by fructose-bisphosphate aldolase, class I: TVD_06205; fructose-bisphosphate aldolase, class II: TVD_12565.
9) From the product of step 7: D-Erythrose 4-phosphate + D-Fructose 6-phosphate <=> Sedoheptulose 7-phosphate + D-Glyceraldehyde 3-phosphate. Reaction R08575. No gene is listed for this step.
10) From the product of step 8: Sedoheptulose 1,7-bisphosphate => Sedoheptulose 7-phosphate. Reaction R01845. No gene is listed for this step.
11) Sedoheptulose 7-phosphate + D-Glyceraldehyde 3-phosphate <=> D-Ribose 5-phosphate + D-Xylulose 5-phosphate (R01641, EC 2.2.1.1). Catalysed by transketolase: TVD_12585.
12) D-Ribose 5-phosphate <=> D-Ribulose 5-phosphate (R01056, EC 5.3.1.6). Catalysed by ribose 5-phosphate isomerase A: TVD_11115.
13) From the product of step 11: D-Xylulose 5-phosphate <=> D-Ribulose 5-phosphate. D-Ribulose 5-phosphate <=> D-Xylulose 5-phosphate (R01529, EC 5.1.3.1). Catalysed by ribulose-phosphate 3-epimerase: TVD_12520.
14) D-Ribulose 5-phosphate => D-Ribulose 1,5-bisphosphate. ATP + D-Ribulose 5-phosphate <=> ADP + D-Ribulose 1,5-bisphosphate (R01523, EC 2.7.1.19). Catalysed by phosphoribulokinase: TVD_00045.

Reductive citrate cycle (Arnon-Buchanan cycle) (module M00173, partly present):
1) Acetyl-CoA <=> Pyruvate. Reaction R01196 or R10866. No gene is listed for this step.
2) Pyruvate => Phosphoenolpyruvate. ATP + Pyruvate + H2O <=> AMP + Phosphoenolpyruvate + Orthophosphate (R00199, EC 2.7.9.2). Catalysed by pyruvate, water dikinase: TVD_00800.
3) Phosphoenolpyruvate => Oxaloacetate. Orthophosphate + Oxaloacetate <=> H2O + Phosphoenolpyruvate + CO2 (R00345, EC 4.1.1.31). Catalysed by phosphoenolpyruvate carboxylase: TVD_03000.
* Alternative to steps 2-3: Pyruvate => Oxaloacetate. ATP + Pyruvate + HCO3- <=> ADP + Orthophosphate + Oxaloacetate (R00344, EC 6.4.1.1). Catalysed by pyruvate carboxylase subunit A: TVD_08555; pyruvate carboxylase subunit B: TVD_08560.
4) Oxaloacetate <=> (S)-Malate. Reaction R00342 (TVD_12750), as in step 10 of module M00009.
5) (S)-Malate <=> Fumarate. Reaction R01082 (aspA), as in step 9 of module M00009.
6) Fumarate <=> Succinate. Reaction R02164 (sdhA, sdhB, TVD_08060, TVD_08055), as in step 8 of module M00009.
7) Succinate <=> Succinyl-CoA. Reaction R00405 (TVD_11330, sucC), as in step 7 of module M00009.
8) Succinyl-CoA <=> 2-Oxoglutarate. Reaction R01197. No gene is listed for this step.
9) 2-Oxoglutarate <=> Isocitrate. Reaction R00267 (TVD_06755), as in step 3 of module M00009.
10) Isocitrate => cis-Aconitate. Reaction R01900 (acnA), as in step 2 of module M00009.
11) cis-Aconitate => Citrate. Reaction R01325 (acnA), as in step 2 of module M00009.
12) Citrate => (3S)-Citryl-CoA. Reaction R01322. No gene is listed for this step.
13) (3S)-Citryl-CoA => Oxaloacetate + Acetyl-CoA. Reaction R00354. No gene is listed for this step.

Photorespiration (module M00532, partly present):
1) D-Ribulose 1,5-bisphosphate => 2-Phosphoglycolate + 3-Phospho-D-glycerate. D-Ribulose 1,5-bisphosphate + Oxygen <=> 3-Phospho-D-glycerate + 2-Phosphoglycolate (R03140, EC 4.1.1.39). Catalysed by ribulose-bisphosphate carboxylase large chain: rbcL; ribulose-bisphosphate carboxylase small chain: TVD_09480.
2) 2-Phosphoglycolate => Glycolate. Reaction R01334. No gene is listed for this step.
3) Glycolate + Oxygen => Glyoxylate + Hydrogen peroxide. Reaction R00475. No gene is listed for this step.
4) Hydrogen peroxide => Oxygen. 2 Hydrogen peroxide <=> Oxygen + 2 H2O (R00009, EC 1.11.1.6). Catalysed by catalase: TVD_03285.
5) From the product of step 3: Glyoxylate + L-Glutamate => 2-Oxoglutarate + Glycine. Glycine + 2-Oxoglutarate <=> Glyoxylate + L-Glutamate (R00372, EC 2.6.1.44). Catalysed by alanine-glyoxylate transaminase / serine-glyoxylate transaminase / serine-pyruvate transaminase: TVD_04205.
* Alternative to step 5: Glyoxylate => Glycine. L-Alanine + Glyoxylate <=> Pyruvate + Glycine (R00369, EC 2.6.1.44). Catalysed by alanine-glyoxylate transaminase / serine-glyoxylate transaminase / serine-pyruvate transaminase: TVD_04205.
6) Glycine => L-Serine. 5,10-Methylenetetrahydrofolate + Glycine + H2O <=> Tetrahydrofolate + L-Serine (R00945, EC 2.1.2.1). Catalysed by glycine hydroxymethyltransferase: glyA (TVD_04235).
7) L-Serine + Glyoxylate <=> Hydroxypyruvate + Glycine (R00588, EC 2.6.1.45). Catalysed by alanine-glyoxylate transaminase / serine-glyoxylate transaminase / serine-pyruvate transaminase: TVD_04205.
8) Hydroxypyruvate => D-Glycerate. D-Glycerate + NAD+ <=> Hydroxypyruvate + NADH + H+ (R01388, EC 1.1.1.29). Catalysed by glycerate dehydrogenase: TVD_07425.
9) D-Glycerate => 3-Phospho-D-glycerate. Reaction R01514. No gene is listed for this step.
10) From the product of step 7: Glycine => Ammonia. Reaction R01221 (TVD_04110, TVD_04120, TVD_10160, TVD_12040, gcvT, TVD_04105, TVD_08630, TVD_10610, TVD_10620), as in step 4 of module M00621.

Serine biosynthesis, glycerate-3P => serine (module M00020, partly present):
1) 3-Phospho-D-glycerate => 3-Phosphonooxypyruvate. 3-Phospho-D-glycerate + NAD+ <=> 3-Phosphonooxypyruvate + NADH + H+ (R01513, EC 1.1.1.95). Catalysed by D-3-phosphoglycerate dehydrogenase / 2-oxoglutarate reductase: TVD_06490.
2) 3-Phosphonooxypyruvate => O-Phospho-L-serine. O-Phospho-L-serine + 2-Oxoglutarate <=> 3-Phosphonooxypyruvate + L-Glutamate (R04173, EC 2.6.1.52). Catalysed by phosphoserine aminotransferase: TVD_06485.
3) O-Phospho-L-serine => L-Serine. Reaction R00582. No gene is listed for this step.

Further reactions:
* Acetyl-CoA => Malonyl-CoA. ATP + Acetyl-CoA + HCO3- <=> ADP + Orthophosphate + Malonyl-CoA (R00742, EC 6.4.1.2). Catalysed by acetyl-CoA carboxylase, biotin carboxylase subunit: TVD_01220; acetyl-CoA carboxylase carboxyl transferase subunit alpha: TVD_07195; acetyl-CoA carboxylase carboxyl transferase subunit beta: TVD_05525; acetyl-CoA carboxylase biotin carboxyl carrier protein: TVD_01225.
* Acetate => Acetyl-CoA. ATP + Acetate + CoA <=> AMP + Diphosphate + Acetyl-CoA (R00235, EC 6.2.1.1). Catalysed by acetyl-CoA synthetase: TVD_03980.
* 10-Formyltetrahydrofolate => 5,10-Methenyltetrahydrofolate. 5,10-Methenyltetrahydrofolate + H2O <=> 10-Formyltetrahydrofolate + H+ (R01655, EC 3.5.4.9). Catalysed by methylenetetrahydrofolate dehydrogenase (NADP+) / methenyltetrahydrofolate cyclohydrolase: TVD_10795.
* 5,10-Methenyltetrahydrofolate => 5,10-Methylenetetrahydrofolate. 5,10-Methylenetetrahydrofolate + NADP+ <=> 5,10-Methenyltetrahydrofolate + NADPH (R01220, EC 1.5.1.5). Catalysed by methylenetetrahydrofolate dehydrogenase (NADP+) / methenyltetrahydrofolate cyclohydrolase: TVD_10795.
* 5,10-Methylenetetrahydrofolate => 5-Methyltetrahydrofolate. 5-Methyltetrahydrofolate + NAD+ <=> 5,10-Methylenetetrahydrofolate + NADH + H+ (R07168, EC 1.5.1.54). Catalysed by methylenetetrahydrofolate reductase (NADH): TVD_12600.
* (S)-Malate <=> Pyruvate + CO2. (S)-Malate + NADP+ <=> Pyruvate + CO2 + NADPH + H+ (R00216, EC 1.1.1.40). Catalysed by malate dehydrogenase (oxaloacetate-decarboxylating)(NADP+): TVD_12755.
* L-Serine => O-Acetyl-L-serine. L-Serine + Acetyl-CoA <=> O-Acetyl-L-serine + CoA (R00586, EC 2.3.1.30). Catalysed by serine O-acetyltransferase: TVD_04865.
* D-Ribose 5-phosphate <=> 5-Phospho-alpha-D-ribose 1-diphosphate. ATP + D-Ribose 5-phosphate <=> AMP + 5-Phospho-alpha-D-ribose 1-diphosphate (R01049, EC 2.7.6.1). Catalysed by ribose-phosphate pyrophosphokinase: TVD_12080.
* 2-Oxoglutarate <=> L-Glutamate. L-Glutamate + NADP+ + H2O <=> 2-Oxoglutarate + Ammonia + NADPH + H+ (R00248, EC 1.4.1.3). Catalysed by glutamate dehydrogenase (NAD(P)+): TVD_06815.
* (Z)-But-2-ene-1,2,3-tricarboxylate <=> (2S,3R)-3-Hydroxybutane-1,2,3-tricarboxylate. (2S,3R)-3-Hydroxybutane-1,2,3-tricarboxylate <=> (Z)-But-2-ene-1,2,3-tricarboxylate + H2O (R04425, EC 4.2.1.99). Catalysed by aconitate hydratase A / 2-methylisocitrate dehydratase: acnA.
* Pyruvate => Acetyl-CoA. Pyruvate + CoA + NAD+ <=> Acetyl-CoA + CO2 + NADH + H+ (R00209, EC 1.2.1.104). Catalysed by pyruvate dehydrogenase E1 component: aceE (TVD_12050); dihydrolipoyl dehydrogenase: TVD_10160, TVD_12040; pyruvate dehydrogenase E2 component (dihydrolipoyllysine-residue acetyltransferase): TVD_12045.
* 2-Oxoglutarate => Succinyl-CoA. 2-Oxoglutarate + CoA + NAD+ <=> Succinyl-CoA + CO2 + NADH + H+ (R08549, EC 1.2.1.105). Catalysed by 2-oxoglutarate dehydrogenase E1 component: sucA; dihydrolipoyl dehydrogenase: TVD_10160, TVD_12040; 2-oxoglutarate dehydrogenase E2 component (dihydrolipoamide succinyltransferase): TVD_13140.
* alpha-D-Glucose 6-phosphate <=> beta-D-Fructose 6-phosphate (R02740, EC 5.3.1.9). Catalysed by glucose-6-phosphate isomerase: TVD_03010.
* L-Serine => Ammonia + Pyruvate. L-Serine <=> Pyruvate + Ammonia (R00220, EC 4.3.1.19). Catalysed by threonine dehydratase: TVD_11110.
* Ammonia => Carbamoyl phosphate. ATP + Ammonia + HCO3- <=> ADP + Carbamoyl phosphate + H2O (R00150, EC 2.7.2.2). Catalysed by carbamate kinase: TVD_04635.

Modules complete in this genome:
* Citrate cycle, first carbon oxidation, oxaloacetate => 2-oxoglutarate (M00010)
* Citrate cycle, second carbon oxidation, 2-oxoglutarate => oxaloacetate (M00011)
* Glycolysis, core module involving three-carbon compounds (M00002)
* PRPP biosynthesis, ribose-5P => PRPP (M00005)
* Glycolysis (Embden-Meyerhof pathway), glucose => pyruvate (M00001)
* Citrate cycle (TCA cycle, Krebs cycle) (M00009)
* Glycine cleavage system (M00621)
* CAM (Crassulacean acid metabolism), dark (M00168)
* Pyruvate oxidation, pyruvate => acetyl-CoA (M00307)
